KBase model GCF_000212395.1: Cysteine and methionine metabolism
Organism: Thermodesulfobium narugense DSM 14796
9 reactions and 9 genes.
The model file names no subsystems; reactions are grouped by the subsystem or pathway that their identifiers have in BiGG, VMH, KEGG or MetaCyc, so a group may be only a fragment of its pathway.

- Acetyl-CoA + L-Serine → CoA + O-Acetyl-L-serine in the cytosol. acetyl-CoA:L-serine O-acetyltransferase (EC 2.3.1.30), encoded by THENA_RS03730.
- H2S + O-Acetyl-L-serine → Acetate + L-Cysteine in the cytosol. O3-acetyl-L-serine:hydrogen-sulfide 2-amino-2-carboxyethyltransferase (EC 2.5.1.47, 2.5.1.65), encoded by THENA_RS07275.
- methylthioribose-1-phosphate ⇌ methylthioribulose-1-phosphate in the cytosol. 5-Methylthio-5-deoxy-D-ribose-1-phosphate ketol-isomerase (EC 5.3.1.23), encoded by THENA_RS04115.
- H2O + S-Adenosyl-homocysteine ⇌ Homocysteine + Adenosine in the cytosol. S-Adenosyl-L-homocysteine hydrolase (EC 3.3.1.1), encoded by THENA_RS04125.
- Homocysteine + 5-Methyltetrahydropteroyltri-L-glutamate ⇌ L-Methionine + Tetrahydropteroyltri-L-glutamate in the cytosol. 5-Methyltetrahydropteroyltri-L-glutamate:L-homocysteine S-methyltransferase (EC 2.1.1.14), encoded by THENA_RS07045.
- H2O + ATP + L-Methionine → Phosphate + PPi + S-Adenosyl-L-methionine + H+ in the cytosol. ATP:L-methionine S-adenosyltransferase (EC 2.5.1.6), encoded by THENA_RS09170.
- S-Adenosyl-L-methionine + H+ → CO2 + S-Adenosylmethioninamine in the cytosol. S-adenosyl-L-methionine carboxy-lyase [(5-deoxy-5-adenosyl)(3-aminopropyl)methylsulfonium-forming] (EC 4.1.1.50), encoded by THENA_RS02720.
- Putrescine + S-Adenosylmethioninamine → H+ + 5-Methylthioadenosine + Spermidine in the cytosol. S-Adenosylmethioninamine:putrescine 3-aminopropyltransferase (EC 2.5.1.16), encoded by THENA_RS06440 and THENA_RS03750.
- Homocysteine + 5-Methyltetrahydrofolate → L-Methionine + Tetrahydrofolate in the cytosol. 5-Methyltetrahydrofolate:L-homocysteine S-methyltransferase (EC 2.1.1.13), no gene assigned.